Path2Models BMID000000142446: Cyanoamino acid metabolism
Organism: Corynebacterium pseudotuberculosis Cp162
3 reactions and 4 genes.
The model assigns no subsystems; reactions are grouped by the KEGG pathway of their KEGG reaction, so a group may be only a fragment of its pathway. Arrows are two-way because the pipeline did not curate directions.

- (6R)-5,10-methylenetetrahydrofolate + H2O + glycine <=> L-serine + (6S)-5,6,7,8-tetrahydrofolate in the intracellular. 5,10-Methylenetetrahydrofolate:glycine hydroxymethyltransferase (EC 2.1.2.1), encoded by Cp162_0727 or Cp162_1438. KEGG R00945.
- NH4(+) + L-aspartate(1-) <=> L-asparagine zwitterion + H2O in the intracellular. L-Asparagine amidohydrolase (EC 3.5.1.1, 3.5.1.38, 3.5.5.4), encoded by Cp162_0365 or Cp162_1427. KEGG R00485.
- H(+) + diphosphate(3-) + AMP + L-asparagine zwitterion <=> NH4(+) + ATP + L-aspartate(1-) in the intracellular. L-aspartate:ammonia ligase (AMP-forming) (EC 6.3.1.1, 6.3.5.4), encoded by Cp162_0365 or Cp162_1427. KEGG R00483.